# Cardiolipin Biosynthesis CL(16:0/16:0/a-21:0/24:0) (SMP0664020)

Organism: Rattus norvegicus
Category: Metabolite Pathway / Metabolic
Propagated by homology from SMP0223505

## Summary
Cardiolipin (CL) is an important component of the inner mitochondrial membrane where it constitutes about 20% of the total lipid composition. It is essential for the optimal function of numerous enzymes that are involved in mitochondrial energy metabolism (Wikipedia). Cardiolipin biosynthesis occurs mainly in the mitochondria, but there also exists an alternative synthesis route for CDP-diacylglycerol that takes place in the endoplasmic reticulum. This second route may supplement this pathway. All membrane-localized enzymes are coloured dark green in the image. First, dihydroxyacetone phosphate (or glycerone phosphate) from glycolysis is used by the cytosolic enzyme glycerol-3-phosphate dehydrogenase [NAD(+)] to synthesize sn-glycerol 3-phosphate. Second, the mitochondrial outer membrane enzyme glycerol-3-phosphate acyltransferase esterifies an acyl-group to the sn-1 position of sn-glycerol 3-phosphate to form 1-acyl-sn-glycerol 3-phosphate (lysophosphatidic acid or LPA). Third, the enzyme 1-acyl-sn-glycerol-3-phosphate acyltransferase converts LPA into phosphatidic acid (PA or 1,2-diacyl-sn-glycerol 3-phosphate) by esterifying an acyl-group to the sn-2 position of the glycerol backbone. PA is then transferred to the inner mitochondrial membrane to continue cardiolipin synthesis. Fourth, magnesium-dependent phosphatidate cytidylyltransferase catalyzes the conversion of PA into CDP-diacylglycerol. Fifth, CDP-diacylglycerol--glycerol-3-phosphate 3-phosphatidyltransferase synthesizes phosphatidylglycerophosphate (PGP). Sixth, phosphatidylglycerophosphatase and protein-tyrosine phosphatase dephosphorylates PGP to form phosphatidylglycerol (PG). Last, cardiolipin synthase catalyzes the synthesis of cardiolipin by transferring a phosphatidyl group from a second CDP-diacylglycerol to PG. It requires a divalent metal cation cofactor.

## References
PMID 15057822, PMID 22673903, PMID 15489334, PMID 15632090